Phenylobacterium-zucineum (paromita98/RECONSTRUCTION-OF-GENOME-SCALE-METABOLIC-MODEL): adenosine nucleotides degradation II
Organism: Phenylobacterium zucineum
30 reactions and 1 gene.

1. Adenosine 5'-monophosphate phosphohydrolase, EC 3.1.3.5
   H2O + AMP → Phosphate + Adenosine  (cytosol)

2. Adenosine aminohydrolase, EC 3.5.4.4
   H+ + H2O + Adenosine → NH3 + Inosine  (cytosol)

3. inosine:phosphate alpha-D-ribosyltransferase, EC 2.4.2.1
   Phosphate + Inosine ⇌ Ribose 1-phosphate + HYXN  (cytosol)

4. hypoxanthine:NAD+ oxidoreductase, EC 1.17.1.4, 1.1.1.204
   H2O + NAD + HYXN ⇌ H+ + NADH + XAN  (cytosol)
   Genes: NC_011144_1_810908_813076

5. xanthine:NAD+ oxidoreductase, EC 1.17.1.4, 1.1.1.204
   H2O + NAD + XAN ⇌ H+ + NADH + Urate  (cytosol)
   Genes: NC_011144_1_810908_813076

6. Deoxyinosine:orthophosphate ribosyltransferase, EC 2.4.2.1
   Phosphate + Deoxyinosine ⇌ HYXN + deoxyribose-1-phosphate  (cytosol)

7. Deoxyguanosine:orthophosphate ribosyltransferase, EC 2.4.2.1
   Phosphate + Deoxyguanosine ⇌ Guanine + deoxyribose-1-phosphate  (cytosol)

8. guanosine:phosphate alpha-D-ribosyltransferase, EC 2.4.2.1
   Phosphate + Guanosine ⇌ Ribose 1-phosphate + Guanine  (cytosol)

9. Adenosine:phosphate alpha-D-ribosyltransferase, EC 2.4.2.1
   Phosphate + Adenosine ⇌ Adenine + Ribose 1-phosphate  (cytosol)

10. Deoxyadenosine:orthophosphate ribosyltransferase, EC 2.4.2.1
   Phosphate + Deoxyadenosine ⇌ Adenine + deoxyribose-1-phosphate  (cytosol)

11. deoxyuridine:orthophosphate 2-deoxy-D-ribosyltransferase, EC 2.4.2.1
   Phosphate + Deoxyuridine ⇌ Uracil + deoxyribose-1-phosphate  (cytosol)

12. purine-nucleoside:phosphate ribosyltransferase, EC 2.4.2.1
   Phosphate + Nebularine ⇌ Ribose 1-phosphate + Purine  (cytosol)

13. Cytidine-5'-monophosphate phosphohydrolase, EC 3.1.3.5
   H2O + CMP → Phosphate + Cytidine  (cytosol)

14. Uridine 5'-monophosphate phosphohydrolase, EC 3.1.3.5
   H2O + UMP → Phosphate + Uridine  (cytosol)

15. Inosine 5'-monophosphate phosphohydrolase, EC 3.1.3.5
   H2O + IMP → Phosphate + Inosine  (cytosol)

16. Guanosine 5'-monophosphate phosphohydrolase, EC 3.1.3.5
   H2O + GMP → Phosphate + Guanosine  (cytosol)

17. Thymidylate 5'-phosphohydrolase, EC 3.1.3.5
   H2O + dTMP → Phosphate + Thymidine  (cytosol)

18. 2'-Deoxycytidine 5'-monophosphate phosphohydrolase, EC 3.1.3.5
   H2O + dCMP → Phosphate + Deoxycytidine  (cytosol)

19. 2'-Deoxyguanosine 5'-monophosphate phosphohydrolase, EC 3.1.3.5
   H2O + dGMP → Phosphate + Deoxyguanosine  (cytosol)

20. 2'-Deoxyadenosine 5'-monophosphate phosphohydrolase, EC 3.1.3.5
   H2O + dAMP → Phosphate + Deoxyadenosine  (cytosol)

21. Deoxyadenosine aminohydrolase, EC 3.5.4.4
   H+ + H2O + Deoxyadenosine → NH3 + Deoxyinosine  (cytosol)

22. 2'-Deoxyuridine 5'-monophosphate phosphohydrolase, EC 3.1.3.5
   H2O + dUMP → Phosphate + Deoxyuridine  (cytosol)

23. Nicotinamide ribonucleotide phosphohydrolase, EC 3.1.3.5
   H2O + Nicotinamide ribonucleotide → Phosphate + N-Ribosylnicotinamide  (cytosol)

24. N-Ribosylnicotinamide:orthophosphate ribosyltransferase, EC 2.4.2.1
   Phosphate + N-Ribosylnicotinamide → H+ + Nicotinamide + Ribose 1-phosphate  (cytosol)

25. Xanthosine 5'-phosphate phosphohydrolase, EC 3.1.3.5
   H2O + XMP → Phosphate + Xanthosine  (cytosol)

26. Xanthosine:orthophosphate ribosyltransferase, EC 2.4.2.1
   Phosphate + Xanthosine → Ribose 1-phosphate + XAN  (cytosol)

27. Nicotinate D-ribonucleotide phosphohydrolase, EC 3.1.3.5
   H2O + Nicotinate ribonucleotide → Phosphate + Nicotinate D-ribonucleoside  (cytosol)

28. Nicotinate D-ribonucleoside:orthophosphate ribosyltransferase, EC 2.4.2.1
   Phosphate + Nicotinate D-ribonucleoside → H+ + Ribose 1-phosphate + Niacin  (cytosol)

29. 5'-ribonucleotide phosphohydrolase, EC 3.1.3.5
   H2O + 5'-Ribonucleotide → H+ + Phosphate + Ribonucleoside  (cytosol)

30. 5'-nucleotidase (dIMP), EC 3.1.3.5
   H2O + dIMP → Phosphate + Deoxyinosine  (cytosol)